One subsystem of Lactobacillus amylolyticus DSM 11664 (Tjmoutinho/Lactobacillus), a genome-scale metabolic model of Lactobacillus amylolyticus DSM 11664: 6 reactions and 6 genes.
The model file names no subsystems; reactions are grouped by the subsystem or pathway that their identifiers have in BiGG, VMH, KEGG or MetaCyc, so a group may be only a fragment of its pathway.

1. L-Arabinose aldose-ketose-isomerase, EC 5.3.1.4
   L-Arabinose ⇌ L-Ribulose  (cytosol)
   Genes: 585524_._3_._peg_._617

2. D-xylose aldose-ketose-isomerase, EC 5.3.1.5
   Xylose ⇌ D-Lyxulose  (cytosol)
   Genes: 585524_._3_._peg_._611

3. UTP:alpha-D-glucose-1-phosphate uridylyltransferase, EC 2.7.7.9
   UTP + Glucose-1-phosphate ⇌ PPi + UDP-glucose  (cytosol)
   Genes: 585524_._3_._peg_._1502

4. rxn05122, EC 3.2.1.67
   H2O + Digalacturonate ⇌ 2 D-Galacturonate  (cytosol)
   Genes: 585524_._3_._peg_._1109

5. L-ribulose-5-phosphate 3-epimerase, EC 5.-.-.-, 5.1.3.1, 5.1.3.22
   L-ribulose-5-phosphate ⇌ L-Xylulose 5-phosphate  (cytosol)
   Genes: 585524_._3_._peg_._394

6. L-xylulose 1-phosphate glycolaldehyde-lyase (glycerone-phosphate-forming), EC 4.1.2.19
   L-Xylulose 1-phosphate ⇌ Glycerone-phosphate + Glycolaldehyde  (cytosol)
   Genes: 585524_._3_._peg_._1525

Subsystem: Pentose and glucuronate interconversions